One subsystem of CS_Ca_W_Cu (mkulyashov/20ZR_CS_GSM_model_mSystems), a genome-scale metabolic model of an organism or community that the file does not name: 20 reactions and 6 genes.
The model file names no subsystems; reactions are grouped by the subsystem or pathway that their identifiers have in BiGG, VMH, KEGG or MetaCyc, so a group may be only a fragment of its pathway.

1. 3-oxoacyl-[acyl-carrier-protein] reductase (n-C4:0), EC 1.1.1.100, 2.3.1.-, 2.3.1.85
   H+ + NADPH + an acetoacetyl-[acp] → NADP+ + a (R)-3-hydroxybutanoyl-[acp]  (cytosol)
   Genes: MEALZ_2027 or MEALZ_0264 or MEALZ_3920

2. 3-hydroxyacyl-[acyl-carrier-protein] dehydratase (n-C4:0), EC 2.3.1.-, 2.3.1.85, 2.3.1.86
   a (R)-3-hydroxybutanoyl-[acp] → H2O + a crotonyl-[acp]  (cytosol)
   Genes: MEALZ_3124 or MEALZ_0263

3. Enoyl-[acyl-carrier-protein] reductase (nadh) (n-C4:0), EC 2.3.1.-
   H+ + NADH + a crotonyl-[acp] → NAD+ + a butyryl-[acp]  (cytosol)
   Genes: MEALZ_3043

4. 3-oxoacyl-[acyl-carrier-protein] reductase (n-C6:0), EC 1.1.1.100, 2.3.1.-, 2.3.1.85
   H+ + NADPH + a 3-oxo-hexanoyl-[acp] → NADP+ + an (R)-3-hydroxyhexanoyl-[acp]  (cytosol)
   Genes: MEALZ_2027 or MEALZ_0264 or MEALZ_3920

5. 3-hydroxyacyl-[acyl-carrier-protein] dehydratase (n-C6:0), EC 2.3.1.-, 2.3.1.85, 2.3.1.86
   an (R)-3-hydroxyhexanoyl-[acp] → H2O + a trans hex-2-enoyl-[acp]  (cytosol)
   Genes: MEALZ_3124 or MEALZ_0263

6. enoyl-[acyl-carrier-protein] reductase (nadh) (n-C6:0), EC 2.3.1.-
   H+ + NADH + a trans hex-2-enoyl-[acp] → NAD+ + a hexanoyl-[acyl-carrier-protein]  (cytosol)
   Genes: MEALZ_3043

7. 3-oxoacyl-[acyl-carrier-protein] reductase (n-C8:0), EC 1.1.1.100, 2.3.1.-, 2.3.1.85
   H+ + NADPH + a 3-oxo-octanoyl-[acp] → NADP+ + a (R)-3-hydroxyoctanoyl-[acp]  (cytosol)
   Genes: MEALZ_2027 or MEALZ_0264 or MEALZ_3920

8. 3-hydroxyacyl-[acyl-carrier-protein] dehydratase (n-C8:0), EC 2.3.1.-, 2.3.1.85, 2.3.1.86
   a (R)-3-hydroxyoctanoyl-[acp] → H2O + a trans oct-2-enoyl-[acp]  (cytosol)
   Genes: MEALZ_3124 or MEALZ_0263

9. enoyl-[acyl-carrier-protein] reductase (nadh) (n-C8:0), EC 2.3.1.-
   H+ + NADH + a trans oct-2-enoyl-[acp] → NAD+ + an octanoyl-[acp]  (cytosol)
   Genes: MEALZ_3043

10. 3-oxoacyl-[acyl-carrier-protein] reductase (n-C10:0), EC 1.1.1.100, 2.3.1.-, 2.3.1.85
   NADPH + a 3-oxo-decanoyl-[acp] → NADP+ + an (R)-3-hydroxydecanoyl-[acp]  (cytosol)
   Genes: MEALZ_2027 or MEALZ_0264 or MEALZ_3920

11. 3-hydroxyacyl-[acyl-carrier-protein] dehydratase (n-C10:0), EC 2.3.1.-, 2.3.1.85, 2.3.1.86
   an (R)-3-hydroxydecanoyl-[acp] → H2O + a trans-delta2-decenoyl-[acp]  (cytosol)
   Genes: MEALZ_3124 or MEALZ_0263

12. enoyl-[acyl-carrier-protein] reductase (nadh) (n-C10:0), EC 2.3.1.-
   H+ + NADH + a trans-delta2-decenoyl-[acp] → NAD+ + a decanoyl-[acp]  (cytosol)
   Genes: MEALZ_3043

13. 3-hydroxyacyl-[acyl-carrier-protein] dehydratase (n-C12:0), EC 2.3.1.-, 2.3.1.85, 2.3.1.86
   a (R)-3-hydroxydodecanoyl-[acp] → H2O + a trans dodec-2-enoyl-[acp]  (cytosol)
   Genes: MEALZ_3124 or MEALZ_0263

14. 3-hydroxyacyl-[acyl-carrier-protein] dehydratase (n-C16:0), EC 2.3.1.-, 2.3.1.85, 2.3.1.86
   an (R)-3-hydroxypalmitoyl-[acp] → H2O + a trans hexadecenoyl-[acp]  (cytosol)
   Genes: MEALZ_3124 or MEALZ_0263

15. enoyl-[acyl-carrier-protein] reductase (nadh) (n-C16:0), EC 1.3.1.9
   H+ + NADH + a trans hexadecenoyl-[acp] → NAD+ + a palmitoyl-[acp]  (cytosol)
   Genes: MEALZ_3043

16. 3-oxoacyl-[acyl-carrier-protein] reductase (n-C18:0), EC 1.1.1.100
   H+ + NADPH + a 3-oxo-stearoyl-[acp] → NADP+ + a (R)-3-hydroxystearoyl-[acp]  (cytosol)
   Genes: MEALZ_2027 or MEALZ_0264 or MEALZ_3920

17. enoyl-[acyl-carrier-protein] reductase (nadh) (n-C18:0), EC 1.3.1.9
   H+ + NADH + a trans-octadec-2-enoyl-[acp] → NAD+ + a stearoyl-[acp]  (cytosol)
   Genes: MEALZ_3043

18. fatty-acyl-acp hydrolase (n-C18:0), EC 3.1.2.14
   H2O + a stearoyl-[acp] → a holo-[acyl-carrier protein] + stearate  (cytosol)

19. 3-oxoacyl-[acyl-carrier-protein] reductase (n-C14:0), EC 1.1.1.100, 2.3.1.-, 2.3.1.85
   H+ + NADPH + a 3-oxo-myristoyl-[acp] → NADP+ + an (3R)-3-hydroxymyristoyl-[acp]  (cytosol)
   Genes: MEALZ_2027 or MEALZ_0264 or MEALZ_3920

20. 3-hydroxyacyl-[acyl-carrier-protein] dehydratase (n-C14:0), EC 2.3.1.-, 2.3.1.85, 2.3.1.86
   an (3R)-3-hydroxymyristoyl-[acp] → H2O + a trans tetradec-2-enoyl-[acp]  (cytosol)
   Genes: MEALZ_3124 or MEALZ_0263

Subsystem: Fatty acid biosynthesis